SRR9274695.asm1 (Gibbons-Lab/2021_microbiome_course_data): Transport, Outer Membrane
Organism: an organism or community that the file does not name
50 reactions and 10 genes.
The model file names no subsystems; reactions are grouped by the subsystem or pathway that their identifiers have in BiGG, VMH, KEGG or MetaCyc, so a group may be only a fragment of its pathway.

1. 2 5 diketo D gluconate transport via diffusion  extracellular to periplasm (25DKGLCNtex)
   2,5-diketo-D-gluconate [extracellular space] <-> 2,5-diketo-D-gluconate [periplasm]

2. Ketogluconate transport via diffusion  extracellular to periplasm (2DHGLCNtex)
   2-Dehydro-D-gluconate [extracellular space] <-> 2-Dehydro-D-gluconate [periplasm]
   MetaNetX MNXR94791

3. 3-methylbutanoic acid transport via diffusion (extracellular to periplasm) (3MBtex)
   3-Methylbutanoic acid [extracellular space] <-> 3-Methylbutanoic acid [periplasm]
   Genes: k141_249_1
   MetaNetX MNXR94918

4. 4-hydroxybenzaldehyde transport via diffusion (extracellular to periplasm) (4HBALDtex)
   4-Hydroxybenzaldehyde [extracellular space] <-> 4-Hydroxybenzaldehyde [periplasm]
   Genes: k141_249_1
   MetaNetX MNXR95006

5. 4-Hydroxybenzoate transport (extracellular) (4HBZtex)
   4-Hydroxybenzoate [extracellular space] <-> 4-Hydroxybenzoate [periplasm]
   Genes: k141_249_1
   MetaNetX MNXR95013

6. 4 Oxopentanoate transport via diffusion (4OXPTNtex)
   4 Oxopentanoate [extracellular space] <-> 4 Oxopentanoate [periplasm]

7. Ampicilin transport  extracellular (APCtex)
   Ampicillin [extracellular space] <-> Ampicillin [periplasm]

8. Arsenate transporter (extracellular to periplasm) (ASO4tex)
   Arsenate [extracellular space] <-> Arsenate [periplasm]
   Genes: k141_249_1
   MetaNetX MNXR96076

9. Benzoate transport via diffusion (extracellular to periplasm) (BZtex)
   Benzoate [extracellular space] <-> Benzoate [periplasm]
   Genes: k141_249_1
   Rhea 32811, 32812; MetaNetX MNXR96370

10. L Carnosine transport via diffusion  extracellular to periplasm (CARNtex)
   L-Carnosine [extracellular space] <-> L-Carnosine [periplasm]

11. Chloramphenicol transport via TolC system (CMtpp)
   Chloramphenicol [periplasm] + H+ [periplasm] -> Chloramphenicol [extracellular space] + H+ [cytosol]
   Genes: k141_1_9 or (k141_165_215 and k141_292_13) or (k141_165_215 and k141_381_6) or (k141_165_215 and k141_292_13 and k141_381_7)
   MetaNetX MNXR96809

12. Co transport via diffusion (extracellular to periplasm) (COt_1)
   Carbon monoxide [extracellular space] <-> Carbon monoxide [periplasm]
   Genes: none (spontaneous)
   MetaNetX MNXR96863

13. Cromate transport via diffusion (extracellular to periplasm) (CRO4tex)
   Chromate [extracellular space] <-> Chromate [periplasm]
   Genes: k141_249_1
   Rhea 32819, 32820; MetaNetX MNXR96914

14. Doxorubicin transport via TolC system (DOXRBCNtpp)
   Doxorubicin [periplasm] + H+ [periplasm] -> Doxorubicin [extracellular space] + H+ [cytosol]
   Genes: (k141_165_215 and k141_292_13) or (k141_165_215 and k141_381_6)
   MetaNetX MNXR97761

15. Ferric-dicitrate transport via ton system (extracellular) (FE3DCITtonex)
   Fe(III)dicitrate [extracellular space] + H+ [periplasm] -> Fe(III)dicitrate [periplasm] + H+ [cytosol]
   Genes: k141_171_46
   MetaNetX MNXR99509

16. Fe-enterobactin transport via ton system (extracellular) (FEENTERtonex)
   Fe-enterobactin [extracellular space] + H+ [periplasm] -> Fe-enterobactin [periplasm] + H+ [cytosol]
   Genes: k141_111_68
   MetaNetX MNXR99549

17. Fusidic acid transport via TolC system (FUSAtpp)
   Fusidic acid [periplasm] + H+ [periplasm] -> Fusidic acid [extracellular space] + H+ [cytosol]
   Genes: (k141_165_215 and k141_292_13) or (k141_165_215 and k141_381_6)
   MetaNetX MNXR99718

18. Guanine transport via diffusion (extracellular to periplasm) (GUAtex)
   Guanine [extracellular space] <-> Guanine [periplasm]
   Genes: k141_249_1
   MetaNetX MNXR100465

19. Bicarbonate transport via diffusion (extracellular to periplasm) (HCO3tex)
   Bicarbonate [extracellular space] <-> Bicarbonate [periplasm]
   Rhea 28695, 28696; MetaNetX MNXR100484

20. Heptanoate transport via diffusion  extracellular to periplasm (HPAtexi)
   Heptanoate [extracellular space] -> Heptanoate [periplasm]

21. Isobutyrate transport via diffusion (extracellular to periplasm) (IBTtex)
   Isobutyrate [extracellular space] <-> Isobutyrate [periplasm]
   Genes: k141_249_1
   MetaNetX MNXR100778

22. L-cysteate transport via ABC system  (extracellular to periplasm) (LCYSTtex)
   L-Cysteate [extracellular space] <-> L-Cysteate [periplasm]
   Genes: k141_249_1
   MetaNetX MNXR101035

23. Maltohexaose transport via diffusion (extracellular to periplasm) irreversible (MALTHXtexi)
   Maltohexaose [extracellular space] -> Maltohexaose [periplasm]
   MetaNetX MNXR101354

24. MaltoseMaltotriose transport via diffusion (extracellular to periplasm) irreversible (MALTtexi)
   Maltose [extracellular space] -> Maltose [periplasm]
   Rhea 33171, 33172; MetaNetX MNXR101364

25. 1-O-methyl-Beta-D-glucuronate via diffusion (extracellular) (METGLCURtex)
   1-O-methyl-Beta-D-glucuronate [extracellular space] <-> 1-O-methyl-Beta-D-glucuronate [periplasm]

26. M xylene  outer membrane porin transport (M_Xylt1)
   M-Xylene [extracellular space] <-> M-Xylene [periplasm]
   MetaNetX MNXR101794

27. Nitrogen exchange, diffusion (extra-organism to periplasm) (N2tex)
   Nitrogen [extracellular space] <-> Nitrogen [periplasm]
   Genes: k141_249_1
   MetaNetX MNXR101799

28. Oxalate:Formate antiporter (extracellular to periplasm) (OXFOtex)
   Oxalate [extracellular space] <-> Oxalate [periplasm]
   Genes: k141_249_1
   MetaNetX MNXR102238

29. 7 Phenylheptanoic acid transport via diffusion  extracellular to periplasm (PHEHPAtexi)
   7 Phenylheptanoic acid [extracellular space] -> 7 Phenylheptanoic acid [periplasm]

30. 6 Phenylhexanoic transport via diffusion  extracellular to periplasm (PHEHXAtexi)
   6 Phenylhexanoic acid [extracellular space] -> 6 Phenylhexanoic acid [periplasm]

31. 8 Phenyloctanoic acid transport via diffusion  extracellular to periplasm (PHEOCTAtexi)
   8 Phenyloctanoic acid [extracellular space] -> 8 Phenyloctanoic acid [periplasm]

32. 5 Phenylvaleric acid transport via diffusion  extracellular to periplasm (PHEPTtexi)
   5 phenylvaleric acid [extracellular space] -> 5 phenylvaleric acid [periplasm]

33. Propanol transport via diffusion (extracellular to periplasm) (PPOHtex)
   1-Propanol [extracellular space] <-> 1-Propanol [periplasm]
   Genes: k141_249_1
   MetaNetX MNXR103125

34. Pentanoate transport via diffusion (extracellular to periplasm) (PTAtex)
   Pentanoate [extracellular space] <-> Pentanoate [periplasm]
   Genes: k141_249_1
   MetaNetX MNXR103320

35. P xylene  outer membrane porin transport (P_Xylt1)
   P-methyltoluene [extracellular space] <-> P-methyltoluene [periplasm]
   MetaNetX MNXR103388

36. R 3 Hydroxy acid transport diffusion C50  extracellular to periplasm (RHA50tex)
   3 Hydroxypentanoic acid [periplasm] <-> 3 Hydroxypentanoic acid [extracellular space]

37. R 3 Hydroxy acid transport diffusion C70  extracellular to periplasm (RHA70tex)
   3 hydroxyheptanoic acid [periplasm] <-> 3 hydroxyheptanoic acid [extracellular space]

38. R 3 Hydroxyphenyl acid transport diffusion C50  extracellularperiplasm (RHAP50tex)
   3 Hydroxy 5 phenylpentanoic acic [periplasm] <-> 3 Hydroxy 5 phenylpentanoic acic [extracellular space]

39. R 3 Hydroxyphenyl acid transport diffusion C60  extracellularperiplasm (RHAP60tex)
   3 Hydroxy 6 phenylhexanoic acid [periplasm] <-> 3 Hydroxy 6 phenylhexanoic acid [extracellular space]

40. R 3 Hydroxyphenyl acid transport diffusion C70  extracellularperiplasm (RHAP70tex)
   3 Hydroxy 7 phenylheptanoic acid [periplasm] <-> 3 Hydroxy 7 phenylheptanoic acid [extracellular space]

41. R 3 Hydroxyphenyl acid transport diffusion C80  extracellularperiplasm (RHAP80tex)
   3 Hydroxy 8 phenyloctanoic acid [periplasm] <-> 3 Hydroxy 8 phenyloctanoic acid [extracellular space]

42. Salmochelin S4 Fe III transport via ton system extracellular (SALCHS4FEtonex)
   H+ [periplasm] + Salmochelin-S4-Fe-III [extracellular space] -> H+ [cytosol] + Salmochelin-S4-Fe-III [periplasm]
   Genes: k141_111_68 or k141_111_70
   MetaNetX MNXR104258

43. Siroheme ton dependend transport system  extracellular to periplasm (SHEMEtonex)
   H+ [periplasm] + Siroheme [extracellular space] -> H+ [cytosol] + Siroheme [periplasm]
   Genes: k141_277_164

44. Trinitrotoluene transport via diffusion  extracellular to periplasm  irreversible (TNTtex)
   2 4 6 Trinitrotoluene [extracellular space] -> 2 4 6 Trinitrotoluene [periplasm]

45. Toluene  outer membrane porin transport (TOLtex)
   Toluene [extracellular space] <-> Toluene [periplasm]
   Genes: k141_249_1
   MetaNetX MNXR104917

46. Tetracycline transport via TolC system (TTRCYCtpp)
   H+ [periplasm] + Tetracycline [periplasm] -> H+ [cytosol] + Tetracycline [extracellular space]
   Genes: k141_1_9 or (k141_165_215 and k141_292_13) or (k141_165_215 and k141_381_6) or (k141_165_215 and k141_292_13 and k141_381_7)
   MetaNetX MNXR104977

47. Novobiocin transport via diffusion (extracellular to periplasm) (NOVBCNtex)
   Novobiocin [extracellular space] <-> Novobiocin [periplasm]
   Genes: none (spontaneous)
   Rhea 35175, 35176; MetaNetX MNXR102008

48. Novobiocin transport via TolC system (NOVBCNtpp)
   H+ [periplasm] + Novobiocin [periplasm] -> H+ [cytosol] + Novobiocin [extracellular space]
   Genes: (k141_165_215 and k141_292_13) or (k141_165_215 and k141_381_6)
   MetaNetX MNXR102009

49. Protoheme transport irreversible out via diffusion (periplasm to extracellular) (PHEMEtiex)
   Protoheme [periplasm] -> Protoheme [extracellular space]
   MetaNetX MNXR102625

50. Heme ton dependend transport system  extracellular to periplasm (PHEMEtonex)
   H+ [periplasm] + Protoheme [extracellular space] -> H+ [cytosol] + Protoheme [periplasm]
   Genes: k141_277_164